L-leucine degradation III in Isoalcanivorax pacificus
Subsystem of Alcanivorax-pacificus (paromita98/RECONSTRUCTION-OF-GENOME-SCALE-METABOLIC-MODEL), a genome-scale metabolic model of Isoalcanivorax pacificus. It holds 21 reactions.

- NAD + Ethanol <=> H+ + NADH + Acetaldehyde in the cytosol. Ethanol:NAD+ oxidoreductase (EC 1.1.1.1), no gene assigned.
- NAD + Glycerol <=> H+ + NADH + D-Glyceraldehyde in the cytosol. Glycerol:NAD+ oxidoreductase (EC 1.1.1.1), no gene assigned.
- 2-Oxoglutarate + L-Leucine <=> L-Glutamate + 4MOP in the cytosol. L-Leucine:2-oxoglutarate aminotransferase (EC 2.6.1.42), no gene assigned.
- 2-Oxoglutarate + L-Valine <=> L-Glutamate + 3-Methyl-2-oxobutanoate in the cytosol. L-Valine:2-oxoglutarate aminotransferase (EC 2.6.1.42), no gene assigned.
- 2-Oxoglutarate + L-Isoleucine <=> L-Glutamate + 3MOP in the cytosol. L-Isoleucine:2-oxoglutarate aminotransferase (EC 2.6.1.42), no gene assigned.
- H+ + 3MOP => CO2 + 2-Methylbutanal in the cytosol. (3S)-3-Methyl-2-oxopentanoate carboxy-lyase (EC 4.1.1.72), no gene assigned.
- NAD + Retinol <=> H+ + Retinal + NADH in the cytosol. Retinol:NAD+ oxidoreductase (EC 1.1.1.1), no gene assigned.
- H+ + NADH + Propanal <=> NAD + Optal in the cytosol. Propane-1,3-diol:NAD+ 1-oxidoreductase (EC 1.1.1.1), no gene assigned.
- NAD + 2-phenylethanol <=> H+ + NADH + alpha-Tolualdehyde in the cytosol. Phenylethylalcohol:NAD+ oxidoreductase (EC 1.1.1.1), no gene assigned.
- NAD + Tyrosol <=> H+ + NADH + 4-Hydroxyphenylacetaldehyde in the cytosol. 4-Hydroxyphenylethanol:NAD+ oxidoreductase (EC 1.1.1.1), no gene assigned.
- NAD + 5beta-Cholestane-3alpha,7alpha,26-triol <=> H+ + NADH + 3alpha,7alpha-Dihydroxy-5beta-cholestan-26-al in the cytosol. rxn03282 (EC 1.1.1.1), no gene assigned.
- NAD + 3,4-Dihydroxyphenylethyleneglycol <=> H+ + NADH + 3,4-Dihydroxymandelaldehyde in the cytosol. 3,4-Dihydroxyphenylethyleneglycol:NAD+ oxidoreductase (EC 1.1.1.1), no gene assigned.
- NAD + Isoamyl alcohol <=> H+ + NADH + 3-Methylbutanal in the cytosol. 3-Methylbutanol:NAD(P) oxidoreductase (EC 1.1.1.1), no gene assigned.
- NAD + 1-Naphthalenemethanol <=> H+ + NADH + 1-Naphthaldehyde in the cytosol. 1-hydroxymethylnaphthalene:NAD+ oxidoreductase (EC 1.1.1.1), no gene assigned.
- NAD + (2-Naphthyl)methanol <=> H+ + NADH + 2-Naphthaldehyde in the cytosol. (2-naphthyl)methanol:NAD+ oxidoreductase (EC 1.1.1.1), no gene assigned.
- H+ + NADH + Chloral hydrate => H2O + NAD + Trichloroethanol in the cytosol. Trichloroethanol:NAD+ oxidoreductase (EC 1.1.1.1), no gene assigned.
- H+ + NADH + Aldophosphamide <=> NAD + Alcophosphamide in the cytosol. alcophosphamide:NAD+ oxidoreductase (EC 1.1.1.1), no gene assigned.
- NAD + 2-Phenyl-1,3-propanediol monocarbamate <=> H+ + NADH + 3-Carbamoyl-2-phenylpropionaldehyde in the cytosol. 2-phenyl-1,3-propanediol monocarbamate:NAD+ oxidoreductase (EC 1.1.1.1), no gene assigned.
- NAD + 4-Hydroxy-5-phenyltetrahydro-1,3-oxazin-2-one <=> H+ + NADH + 5-Phenyl-1,3-oxazinane-2,4-dione in the cytosol. 4-hydroxy-5-phenyltetrahydro-1,3-oxazin-2-one:NAD+ oxidoreductase (EC 1.1.1.1), no gene assigned.
- NAD + trans-3-Chloro-2-propene-1-ol <=> H+ + NADH + 3-Chloroallyl aldehyde in the cytosol. trans-3-Chloro-2-propene-1-ol:NAD+ oxidoreductase (EC 1.1.1.1), no gene assigned.
- NAD + cis-3-Chloro-2-propene-1-ol <=> H+ + NADH + cis-3-Chloroallyl aldehyde in the cytosol. cis-3-Chloro-2-propene-1-ol:NAD+ oxidoreductase (EC 1.1.1.1), no gene assigned.